ph1_transposed_filled_constrained (YahyaFarooqi/AntiGEM): Alanine and Aspartate Metabolism
Organism: Bacillus subtilis subsp. subtilis str. 168
4 reactions and 6 genes.
The model file names no subsystems; reactions are grouped by the subsystem or pathway that their identifiers have in BiGG, VMH, KEGG or MetaCyc, so a group may be only a fragment of its pathway.

- L-Alanine → D-Alanine in the cytosol. Alanine racemase (EC 5.1.1.1), encoded by alrA.
- L-Glutamate + Pyruvate → 2-Oxoglutarate + L-Alanine in the cytosol. L-alanine transaminase (EC 2.6.1.2), encoded by yugH.
- L-Aspartate + ATP + L-Glutamine + H2O → AMP + L-Asparagine + L-Glutamate + H+ + Diphosphate in the cytosol. Asparagine synthase (glutamine-hydrolysing) (EC 6.3.5.4), encoded by asnB or asnO or asnH.
- L-Glutamate + Oxaloacetate → 2-Oxoglutarate + L-Aspartate in the cytosol. Aspartate transaminase (EC 2.6.1.1), encoded by aspB.

Genes: alrA, yugH, asnB, asnO, asnH, aspB